Organism: Mus musculus
Category: Metabolic

## Summary
A triglyceride (TG, triacylglycerol, TAG, or triacylglyceride) is an ester derived from glycerol and three fatty acids. Triglycerides are the main constituents of body fat in humans and other animals, as well as vegetable fat. They are also present in the blood to enable the bidirectional transference of adipose fat and blood glucose from the liver, and are a major component of human skin oils (Wikipedia). De novo biosynthesis of triglycerides is also known as the phosphatidic acid pathway, and it is mainly associated with the liver and adipose tissue. All membrane-localized enzymes are coloured dark green in the image. First, dihydroxyacetone phosphate (or glycerone phosphate) from glycolysis is used by the cytosolic enzyme glycerol-3-phosphate dehydrogenase [NAD(+)] to synthesize sn-glycerol 3-phosphate. Second, the mitochondrial outer membrane enzyme glycerol-3-phosphate acyltransferase esterifies an acyl-group to the sn-1 position of sn-glycerol 3-phosphate to form 1-acyl-sn-glycerol 3-phosphate (lysophosphatidic acid or LPA). The next three steps are localized to the endoplasmic reticulum membrane. The enzyme 1-acyl-sn-glycerol-3-phosphate acyltransferase converts LPA into phosphatidic acid (1,2-diacyl-sn-glycerol 3-phosphate) by esterifying an acyl-group to the sn-2 position of the glycerol backbone. Next, magnesium-dependent phosphatidate phosphatase catalyzes the conversion of phosphatidic acid into diacylglycerol. Last, the enzyme diacylglycerol O-acyltransferase synthesizes triacylglycerol from diacylglycerol and a fatty acyl-CoA.

## Steps
1. NADH + Dihydroxyacetone phosphate + Hydrogen Ion => NAD + Glycerol 3-phosphate; catalyst: Glycerol-3-phosphate dehydrogenase [NAD(+)], cytoplasmic (Gpd1)
2. Eicosanoyl-CoA + Glycerol 3-phosphate => Coenzyme A + LPA(20:0/0:0); catalyst: Glycerol-3-phosphate acyltransferase 1, mitochondrial (Gpam)
3. Transport: LPA(20:0/0:0) [Mitochondrial Outer Membrane] => LPA(20:0/0:0) [Endoplasmic Reticulum Membrane]
4. LPA(20:0/0:0) + Tetradecanoyl-CoA => Coenzyme A + PA(20:0/14:0); catalyst: 1-acyl-sn-glycerol-3-phosphate acyltransferase beta (Agpat2)
5. Water + PA(20:0/14:0) => DG(20:0/14:0/0:0) + Phosphate; catalyst: Phosphatidate phosphatase LPIN1 (Lpin1)
6. Anteisopentacosanoyl-CoA + DG(20:0/14:0/0:0) => Coenzyme A + TG(20:0/14:0/a-25:0); catalyst: Diacylglycerol O-acyltransferase 1 (Dgat1)

## Linked pathways
Glycolysis via Dihydroxyacetone phosphate

## Proteins
Diacylglycerol O-acyltransferase 1 (Dgat1, Q9Z2A7); Glycerol-3-phosphate acyltransferase 1, mitochondrial (Gpam, Q61586); Phosphatidate phosphatase LPIN1 (Lpin1, Q91ZP3); 1-acyl-sn-glycerol-3-phosphate acyltransferase beta (Agpat2, Q8K3K7); Glycerol-3-phosphate dehydrogenase [NAD(+)], cytoplasmic (Gpd1, P13707)

## Metabolites
Anteisopentacosanoyl-CoA; Coenzyme A; DG(20:0/14:0/0:0); Dihydroxyacetone phosphate; Eicosanoyl-CoA; Glycerol 3-phosphate; Hydrogen Ion; LPA(20:0/0:0); NAD; NADH; PA(20:0/14:0); Phosphate; TG(20:0/14:0/a-25:0); Tetradecanoyl-CoA; Water

Pathway: De Novo Triacylglycerol Biosynthesis TG(20:0/14:0/a-25:0) (SMP0101812, PW102852)